iCZ870_CGXII (zhangxinyuya/ecCZ870): Drug metabolism - other enzymes
Organism: an organism or community that the file does not name
3 reactions and 3 genes.
The model file names no subsystems; reactions are grouped by the subsystem or pathway that their identifiers have in BiGG, VMH, KEGG or MetaCyc, so a group may be only a fragment of its pathway.

1. 5'-deoxy-5-fluorocytidine aminohydrolase (rxn11749_c), EC 3.5.4.5
   H2O + H+ + 5'-Deoxy-5-fluorocytidine => NH3 + Doxifluridine  (cytosol)
   Genes: CEY17_RS03570
   KEGG R08221

2. 5-fluorouridine monophosphate:diphosphate phospho-alpha-D-ribosyl-transferase (rxn11759_c), EC 2.4.2.10
   PRPP + 5-FU => PPi + 5-Fluorouridine monophosphate + H+  (cytosol)
   Genes: purF [CEY17_RS13205]
   KEGG R08231; MetaNetX MNXR95071

3. 6-methylthiopurine 5'-monophosphate ribonucleotide:diphosphate phospho-D-ribosyltransferase (rxn11766_c), EC 2.4.2.8
   PRPP + 6-Methylmercaptopurine => PPi + H+ + 6-Methylthioinosine-5'-monophosphate  (cytosol)
   Genes: hpt [CEY17_RS13775]
   KEGG R08238